One subsystem of protein (wtscott31/megasphaera-mjr8396c-gem), a genome-scale metabolic model of Bifidobacterium adolescentis: 4 reactions and 3 genes.

1. D-erythrose 4-phosphate:NAD+ oxidoreductase, EC 1.2.1.72
   H2O + NAD + D-Erythrose4-phosphate <-> 2 H+ + NADH + 4-Phosphoerythronate  (cytosol)
   Genes: WP_003810708.1
   KEGG R01825; MetaNetX MNXR97842

2. 3-Phosphoserine:2-oxoglutarate aminotransferase, EC 2.6.1.52
   2-Oxoglutarate + phosphoserine <-> L-Glutamate + 3-Phosphonooxypyruvate  (cytosol)
   Genes: WP_038444129.1
   KEGG R04173; MetaNetX MNXR103225

3. O-Phospho-4-hydroxy-L-threonine:2-oxoglutarate aminotransferase, EC 2.6.1.52
   2-Oxoglutarate + 4-(Phosphonooxy)-threonine <-> L-Glutamate + 2-Oxo-3-hydroxy-4-phosphobutanoate  (cytosol)
   Genes: WP_038444129.1
   KEGG R05085; MetaNetX MNXR102169

4. 1-Deoxy-D-xylulose-5-phosphate pyruvate-lyase (carboxylating), EC 2.2.1.7
   H+ + Pyruvate + Glyceraldehyde3-phosphate -> CO2 + 1-deoxy-D-xylulose5-phosphate  (cytosol)
   Genes: WP_034984222.1
   KEGG R05636; MetaNetX MNXR97831

Subsystem: pyridoxal 5'-phosphate biosynthesis I